Urea cycle in Staphylococcus saprophyticus subsp. saprophyticus ATCC 15305
Subsystem of AGORA 1.03 Staphylococcus saprophyticus subsp. saprophyticus ATCC 15305, a genome-scale metabolic model of Staphylococcus saprophyticus subsp. saprophyticus ATCC 15305. It holds 8 reactions and 11 genes.

- Acetyl-CoA + L-glutamate(1-) → N-acetyl-L-glutamate(2-) + CoA + H+ in the cytosol. N-acetylglutamate synthase (EC 2.3.1.1), encoded by 342451.4.peg.573.
- N(2)-acetyl-L-ornithine + H2O ⇌ acetate + Ornithine in the cytosol. Acetylornithine deacetylase, reversible, encoded by g.966.peg.1513 or g.966.peg.1708 or g.966.peg.1918.
- L-citrulline + H2O + 2 H+ ⇌ CO2 + Ammonium + Ornithine in the cytosol. L Citrulline N5 carbamoyldihydrolase, encoded by g.966.peg.296 or g.966.peg.2094.
- Carbamoyl phosphate + Ornithine ⇌ L-citrulline + H+ + phosphate in the cytosol. ornithine carbamoyltransferase (EC 2.1.3.3), encoded by g.966.peg.1079.
- H+ + Ornithine → CO2 + Putrescine in the cytosol. Ornithine Decarboxylase (EC 4.1.1.17), encoded by g.966.peg.486.
- 2-acetamido-5-oxopentanoate + NADP+ + phosphate ⇌ N-acetyl-L-gamma-glutamyl phosphate(3-) + H+ + NADPH in the cytosol. N-acetyl-g-glutamyl-phosphate reductase (EC 1.2.1.38), encoded by 342451.4.peg.572.
- L-argininium(1+) + H2O → Ornithine + Urea in the cytosol. Arginase (EC 3.5.3.1), encoded by g.966.peg.916 or g.966.peg.2039.
- L-Glutamate 5-semialdehyde → 1-Pyrroline-5-carboxylate + H2O + H+ in the cytosol. L-Glutamate 5-Semialdehyde Dehydratase (Spontaneous), encoded by unknown gene.